pyrimidine metabolism in Clostridium acetobutylicum ATCC 824
Subsystem of ClAceto2 (MartinsMednis/ModeRator), a genome-scale metabolic model of Clostridium acetobutylicum ATCC 824. It holds 5 reactions and 2 genes.

reaction | equation | compartment | EC | gene rule | PMID
deoxyuridine:orthophosphate 2-deoxy-D-ribosyltransferase | Orthophosphate + Deoxyuridine <-> 0.26 H+ + Uracil + 2-Deoxy-D-ribose 1-phosphate | cytoplasm | 2.4.2.1, 2.4.2.4, 2.4.2.23 | Unassigned | -
2',3'-Cyclic UMP 3'-nucleotidohydrolase | H2O + 2',3'-Cyclic UMP <-> 0.92 H+ + 3'-UMP | cytoplasm | 3.1.4.16 | CAC0353 | -
2',3'-Cyclic CMP 3'-nucleotidohydrolase | H2O + 2',3'-Cyclic CMP <-> 0.92 H+ + 3'-CMP | cytoplasm | 3.1.4.16 | CAC0353 | -
2'-Deoxyuridine 5'-diphosphate:oxidized-thioredoxin | H2O + Thioredoxin disulfide + dUDP <-> UDP + Thioredoxin | cytoplasm | 1.17.4.1 | Unassigned | -
2'-Deoxycytidine diphosphate:oxidized-thioredoxin 2'-oxidoreductase | CDP + Thioredoxin -> H2O + Thioredoxin disulfide + dCDP | cytoplasm | 1.17.4.1 | Unassigned | -

Genes: Unassigned, CAC0353